Pathway: Sulfur metabolism - Klebsiella pneumoniae Kp52.145
KEGG pathway kpnk00920
Organism: Klebsiella pneumoniae Kp52.145 (Prokaryotes > Bacteria > Enterobacteria > Klebsiella)
The steps and any description are KEGG's general ones. This genome's genes are matched to them by orthology.
Class: Metabolism > Energy metabolism

Sulfur is an essential element for life and the metabolism of organic sulfur compounds plays an important role in the global sulfur cycle. Sulfur occurs in various oxidation states ranging from +6 in sulfate to -2 in sulfide (H2S). Sulfate reduction can occur in both an energy consuming assimilatory pathway and an energy producing dissimilatory pathway. The assimilatory pathway, which is found in a wide range of organisms, produces reduced sulfur compounds for the biosynthesis of S-containing amino acids and does not lead to direct excretion of sulfide. In the dissimilatory pathway, which is restricted to obligatory anaerobic bacterial and archaeal lineages, sulfate (or sulfur) is the terminal electron acceptor of the respiratory chain producing large quantities of inorganic sulfide. Both pathways start from the activation of sulfate by reaction with ATP to form adenylyl sulfate (APS). In the assimilatory pathway APS is converted to 3'-phosphoadenylyl sulfate (PAPS) and then reduced to sulfite, and sulfite is further reduced to sulfide by the assimilatory sulfite reductase. In the dissimilatory pathway APS is directly reduced to sulfite, and sulfite is further reduced to sulfide by the dissimilatory sulfite reductase. The capacity for oxidation of sulfur is quite widespread among bacteria and archaea, comprising phototrophs and chemolithoautotrophs. The SOX (sulfur-oxidation) system is a well-known sulfur oxidation pathway and is found in both photosynthetic and non-photosynthetic sulfur-oxidizing bacteria. Green sulfur bacteria and purple sulfur bacteria carry out anoxygenic photosynthesis with reduced sulfur compounds such as sulfide and elemental sulfur, as well as thiosulfate (in some species with the SOX system), as the electron donor for photoautotrophic growth. In some chemolithoautotrophic sulfur oxidizers (such as Thiobacillus denitrificans), it has been suggested that dissimilatory sulfur reduction enzymes operate in the reverse direction, forming a sulfur oxidation pathway from sulfite to APS and then to sulfate.

Assimilatory sulfate reduction, sulfate => H2S (module M00176, complete in this genome):
1) Sulfate <=> Adenylyl sulfate. ATP + Sulfate <=> Diphosphate + Adenylyl sulfate (R00529, EC 2.7.7.4). Catalysed by sulfate adenylyltransferase subunit 1: cysN (BN49_1013); sulfate adenylyltransferase subunit 2: cysD (BN49_1012).
2) Adenylyl sulfate => 3'-Phosphoadenylyl sulfate. ATP + Adenylyl sulfate <=> ADP + 3'-Phosphoadenylyl sulfate (R00509, EC 2.7.1.25). Catalysed by adenylylsulfate kinase: cysC (BN49_1014).
3) 3'-Phosphoadenylyl sulfate => Sulfite. Thioredoxin + 3'-Phosphoadenylyl sulfate <=> Thioredoxin disulfide + Sulfite + Adenosine 3',5'-bisphosphate (R02021, EC 1.8.4.8). Catalysed by phosphoadenosine phosphosulfate reductase: cysH (BN49_0997).
4) Sulfite <=> Hydrogen sulfide. Hydrogen sulfide + 3 NADP+ + 3 H2O <=> Sulfite + 3 NADPH + 3 H+ (R00858, EC 1.8.1.2). Catalysed by sulfite reductase (NADPH) flavoprotein alpha-component: cysJ (BN49_0995); sulfite reductase (NADPH) hemoprotein beta-component: cysI (BN49_0996).

Cysteine biosynthesis, serine => cysteine (module M00021, complete in this genome):
1) L-Serine => O-Acetyl-L-serine. L-Serine + Acetyl-CoA <=> O-Acetyl-L-serine + CoA (R00586, EC 2.3.1.30). Catalysed by serine O-acetyltransferase: cysE (BN49_0160).
2) O-Acetyl-L-serine + Hydrogen sulfide => L-Cysteine. O-Acetyl-L-serine + Hydrogen sulfide <=> L-Cysteine + Acetate (R00897, EC 2.5.1.47). Catalysed by cysteine synthase: unnamed protein product (BN49_1383), cysK (BN49_3971).

Further reactions:
3'-Phosphoadenylyl sulfate => Adenylyl sulfate. 3'-Phosphoadenylyl sulfate + H2O <=> Adenylyl sulfate + Orthophosphate (R00508, EC 3.1.3.7). Catalysed by 3'(2'), 5'-bisphosphate nucleotidase: cysQ (BN49_4825).
O-Succinyl-L-homoserine + Hydrogen sulfide => Succinate + L-Homocysteine. O-Succinyl-L-homoserine + Hydrogen sulfide <=> L-Homocysteine + Succinate (R01288, EC 2.5.1.48). Catalysed by cystathionine gamma-synthase: metB (BN49_4624).
Dimethyl sulfoxide => Dimethyl sulfide. Dimethyl sulfide + Menaquinone + H2O <=> Dimethyl sulfoxide + Menaquinol (R09501, EC 1.8.5.3). Catalysed by anaerobic dimethyl sulfoxide reductase subunit A: dmsA (BN49_2025); anaerobic dimethyl sulfoxide reductase subunit B: unnamed protein product (BN49_2689), dmsB (BN49_2026); anaerobic dimethyl sulfoxide reductase subunit C: dmsC (BN49_2027).
Thiosulfate => Sulfite. Thiosulfate + Cyanide ion <=> Sulfite + Thiocyanate (R01931, EC 2.8.1.1). Catalysed by thiosulfate/3-mercaptopyruvate sulfurtransferase: unnamed protein product (BN49_4060); thiosulfate sulfurtransferase: glpE (BN49_0326).
L-Homoserine => O-Succinyl-L-homoserine. Succinyl-CoA + L-Homoserine <=> CoA + O-Succinyl-L-homoserine (R01777, EC 2.3.1.46). Catalysed by homoserine O-succinyltransferase/O-acetyltransferase: metA (BN49_5039).
Taurine => Sulfite. Taurine + 2-Oxoglutarate + Oxygen <=> Sulfite + Aminoacetaldehyde + Succinate + CO2 (R05320, EC 1.14.11.17). Catalysed by taurine dioxygenase: tauD (BN49_1287).
Alkanesulfonate => Sulfite. Alkanesulfonate + Reduced FMN + Oxygen <=> Aldehyde + FMN + Sulfite + H2O (R07210, EC 1.14.14.5). Catalysed by FMN reductase: ssuE (BN49_2068); alkanesulfonate monooxygenase: ssuD (BN49_2066), unnamed protein product (BN49_3216), ssuD1 (BN49_0965).
Methanesulfonic acid => Sulfite. Methanesulfonic acid + Reduced FMN + Oxygen <=> FMN + Sulfite + H2O + Formaldehyde (R10206, EC 1.14.14.34, 1.14.14.5). Catalysed by FMN reductase: ssuE; alkanesulfonate monooxygenase: ssuD, unnamed protein product, ssuD1.

Other genes on the map:
cysP (BN49_3983): highly similar to thiosulfate-binding protein from Escherichia coli strain K12 (sp|P16700) [K02048]
sbp (BN49_0099): highly similar to sulfate-binding protein from Shigella flexneri (sp|P0AG79) [K23163]
cysT (BN49_3982): highly similar to sulfate transport system permease protein CysT from Escherichia coli strain K12 (sp|P16701) [K02046]
cysW (BN49_3981): highly similar to sulfate ABC transporter, permease protein CysW from Escherichia coli O55:H7 strain CB9615 - EPEC (tr|D3QM10) [K02047]
cysA (BN49_3980): highly similar to sulfate-thiosulfate import ATP-binding protein CysA from Escherichia coli O157:H7 (sp|Q8XBJ8) [K02045; EC 7.3.2.3]
tauA (BN49_1284): highly similar to taurine-binding periplasmic protein from Escherichia coli O6 (tr|Q8CWB6) [K15551]
tauC (BN49_1286): highly similar to taurine uptake ABC transporter, permease protein from Escherichia coli 53638 (tr|B2NAD0) [K15552]
tauB (BN49_1285): highly similar to taurine import ATP-binding protein TauB from Escherichia coli O157:H7 (sp|Q8X5I6) [K10831; EC 7.6.2.7]
ssuA (BN49_2067): highly similar to putative aliphatic sulfonates binding protein from Escherichia coli O6 (tr|Q8CW77) [K15553]
unnamed protein product (BN49_3214): similar to aliphatic sulfonates family ABC transporter, periplasmic ligand-binding protein from Pseudomonas putida (tr|B0KKG2) [K15553]
unnamed protein product (BN49_0973): highly similar to putative aliphatic sulfonates family ABC transporter, periplsmic ligand-binding protein from Pantoea sp. (tr|C8Q267) [K15553]
unnamed protein product (BN49_3213): highly similar to ABC superfamily ATP binding cassette transporter, substrate-binding protein from Serratia odorifera (tr|D4E4G5) [K15553]
ssuC (BN49_2065): highly similar to aliphatic sulfonates transport system permease from Escherichia coli FVEC1412 (tr|D6IM11) [K15554]
unnamed protein product (BN49_3212): highly similar to ABC superfamily ATP binding cassette transporter, membrane protein from Serratia odorifera (tr|D4E4G4) [K15554]
ssuB (BN49_2064): highly similar to aliphatic sulfonates import ATP-binding protein SsuB from Escherichia coli strain UTI89 - UPEC (sp|Q1RDS4) [K15555; EC 7.6.2.14]
unnamed protein product (BN49_3211): highly similar to ABC superfamily ATP binding cassette transporter, ABC protein from Serratia odorifera (tr|D4E4G3) [K15555; EC 7.6.2.14]

Modules complete in this genome:
Cysteine biosynthesis, serine => cysteine (M00021)
Assimilatory sulfate reduction, sulfate => H2S (M00176)
